Vitamin B6 metabolism in Bacteroides cellulosilyticus (metagenomic species pangenome msp_0003)
Subsystem of Gut microbiome atlas model msp_0003, a genome-scale metabolic model of Bacteroides cellulosilyticus (metagenomic species pangenome msp_0003). It holds 14 reactions.
The model file names no subsystems; reactions are grouped by the subsystem or pathway that their identifiers have in BiGG, VMH, KEGG or MetaCyc, so a group may be only a fragment of its pathway.

- H2O + O2 + PM -> NH3 + H2O2 + Pyridoxal in the cytosol. Pyridoxamine:oxygen oxidoreductase (deaminating) (EC 1.4.3.5), no gene assigned.
- ATP + Pyridoxal -> ADP + Pyridoxal phosphate in the cytosol. ATP:pyridoxal 5'-phosphotransferase (EC 2.7.1.35), no gene assigned.
- NADPH + H+ + Pyridoxal -> NADP + Pyridoxol in the cytosol. Pyridoxine:NADP+ 4-oxidoreductase (EC 1.1.1.65), no gene assigned.
- O2 + Pyridoxol -> H2O2 + Pyridoxal in the cytosol. Pyridoxine:oxygen oxidoreductase (deaminating) (EC 1.1.3.12, 1.4.3.5), no gene assigned.
- ATP + Pyridoxol -> ADP + Pyridoxine phosphate in the cytosol. ATP:pyridoxal 5'-phosphotransferase (EC 2.7.1.35), no gene assigned.
- O2 + Pyridoxine phosphate -> Pyridoxal phosphate + H2O2 in the cytosol. Pyridoxine 5-phosphate:oxygen oxidoreductase (deaminating) (EC 1.4.3.5), no gene assigned.
- ATP + PM -> ADP + Pyridoxamine phosphate in the cytosol. ATP:pyridoxal 5'-phosphotransferase (EC 2.7.1.35), no gene assigned.
- H2O + O2 + Pyridoxamine phosphate -> NH3 + Pyridoxal phosphate + H2O2 in the cytosol. Pyridoxamine-5'-phosphate:oxygen oxidoreductase (deaminating) (EC 1.4.3.5), no gene assigned.
- NAD + 4-Phosphoerythronate <-> NADH + H+ + 2-Oxo-3-hydroxy-4-phosphobutanoate in the cytosol. 4-phospho-D-erythronate:NAD+ 2-oxidoreductase (EC 1.1.1.290), no gene assigned.
- 2-Oxoglutarate + 4-(Phosphonooxy)-threonine <-> L-Glutamate + 2-Oxo-3-hydroxy-4-phosphobutanoate in the cytosol. O-Phospho-4-hydroxy-L-threonine:2-oxoglutarate aminotransferase (EC 2.6.1.52), no gene assigned.
- H2O + 4-(Phosphonooxy)-threonine -> Phosphate + H+ + 4-Hydroxy-L-threonine in the cytosol. O-Phospho-4-hydroxy-L-threonine phospho-lyase (adding water) (EC 4.2.3.1), no gene assigned.
- NAD + 4-(Phosphonooxy)-threonine <-> NADH + H+ + 2-Amino-3-oxo-4-phosphonooxybutyrate in the cytosol. NAD-dependent threonine 4-phosphate dehydrogenase (EC 1.1.1.262), no gene assigned.
- H+ + 2-Amino-3-oxo-4-phosphonooxybutyrate -> CO2 + 3-Amino-2-oxopropyl phosphate in the cytosol. rxn05116, no gene assigned.
- 1-deoxy-D-xylulose5-phosphate + 3-Amino-2-oxopropyl phosphate -> 2 H2O + Phosphate + 2 H+ + Pyridoxine phosphate in the cytosol. pyridoxine 5'-phosphate synthase (EC 2.6.99.2), no gene assigned.